Nostoc-punctiforme (paromita98/RECONSTRUCTION-OF-GENOME-SCALE-METABOLIC-MODEL): factor 420 biosynthesis II (mycobacteria)
Organism: Nostoc punctiforme
3 reactions and 2 genes.

- H2O + 4--1-D-Ribitylamino-5-aminouracil + 2 S-Adenosyl-L-methionine + p-hydroxyphenylpyruvate => 2 H+ + NH3 + 2 L-Methionine + Oxalate + 2 5'-Deoxyadenosine + 7,8-didemethyl-8-hydroxy-5-deazariboflavin in the cytosol. 4-hydroxyphenylpyruvate:5-amino-6-(D-ribitylamino)uracil 4-hydroxybenzyltransferase (EC 2.5.1.147, 2.5.1.77, 4.3.1.32), encoded by NC_010628_1_5945700_5946605 or NC_010628_1_7679815_7678706.
- 4--1-D-Ribitylamino-5-aminouracil + S-Adenosyl-L-methionine + L-Tyrosine => 2 H+ + L-Methionine + 5'-Deoxyadenosine + Iminoglycine + 1-({5-amino-5-[(4-hydroxyphenyl)methyl]-2,6-dioxo-1,2,5,6-tetrahydropyrimidin-4-yl}amino)-1-deoxy-D-ribitol in the cytosol. rxn42355_c0 (EC 2.5.1.147, 2.5.1.77, 4.3.1.32), encoded by NC_010628_1_5945700_5946605 or NC_010628_1_7679815_7678706.
- S-Adenosyl-L-methionine + 1-({5-amino-5-[(4-hydroxyphenyl)methyl]-2,6-dioxo-1,2,5,6-tetrahydropyrimidin-4-yl}amino)-1-deoxy-D-ribitol => NH3 + L-Methionine + 5'-Deoxyadenosine + 7,8-didemethyl-8-hydroxy-5-deazariboflavin in the cytosol. rxn43368_c0 (EC 2.5.1.147, 2.5.1.77, 4.3.1.32), encoded by NC_010628_1_5945700_5946605 or NC_010628_1_7679815_7678706.

Genes: NC_010628_1_5945700_5946605, NC_010628_1_7679815_7678706